426430.24 (emmamglass/PATHGENN): Phenylalanine metabolism
Organism: Staphylococcus aureus subsp. aureus str. Newman
12 reactions and 21 genes.
The model file names no subsystems; reactions are grouped by the subsystem or pathway that their identifiers have in BiGG, VMH, KEGG or MetaCyc, so a group may be only a fragment of its pathway.
Gene identifiers with a prefix, such as lagg:B0E33_10030, appear to be sequence matches in KEGG and can belong to other species.

- 2-Phenylacetamide + H2O + H+ <-> NH3 + PACT in the cytosol. 2-phenylacetamide amidohydrolase (EC 3.5.1.4), encoded by lagg:B0E33_10030 or vei:Veis_0353.
- PACT + ATP + CoA -> Phenylacetyl-CoA + PPi + AMP + 2 H+ in the cytosol. Phenylacetate-Coa Ligase (EC 6.2.1.30), encoded by dba:Dbac_1405 or dov:DSCO28_35770 or dwd:DSCW_47150 or dalk:DSCA_28400.
- 2 Chinone + H2O + Phenylacetyl-CoA <-> Phenylglyoxylyl-CoA + 2 Quinol in the cytosol. phenylacetyl-CoA:quinone oxidoreductase (EC 1.17.5.1), encoded by azi:AzCIB_2846.
- H2O + Phenylglyoxylyl-CoA -> Benzoylformate + CoA + H+ in the cytosol. phenylglyoxylyl-CoA hydrolase (EC 3.1.2.25), encoded by azi:AzCIB_2846.
- Hippurate + H2O <-> Glycine + Benzoate in the cytosol. N-Benzoylglycine amidohydrolase (EC 3.5.1.32), encoded by ccup:BKK81_02780 or ngg:RG540_CH38170 or aak:AA2016_6286 or rhx:AMK02_PB00005.
- Oxopent-4-enoate + H2O <-> 4-Hydroxy-2-oxovalerate in the cytosol. 2-oxopent-4-enoate hydratase (EC 4.2.1.80), encoded by ebw:BWG_0239.
- Caffeoyl-CoA + S-Adenosyl-L-methionine <-> Feruloyl-CoA + S-Adenosyl-homocysteine + H+ in the cytosol. Caffeoyl-CoA O-methyltransferase (EC 2.1.1.104), encoded by bce:BC4378.
- NAD + CoA + Acetaldehyde <-> NADH + Acetyl-CoA + H+ in the cytosol. Acetaldehyde Dehydrogenase (Acetylating) (EC 1.2.1.10), encoded by sac:SACOL0135.
- Acetyl-CoA + Succinyl-CoA <-> 3-Oxoadipyl-CoA + CoA in the cytosol. Succinyl-CoA:acetyl-CoA C-acyltransferase (EC 2.3.1.-, 2.3.1.16, 2.3.1.174), encoded by sac:SACOL0211.
- (3S)-3-Hydroxyadipyl-CoA <-> 5-Carboxy-2-pentenoyl-CoA + H2O in the cytosol. 2,3-Dehydroadipyl-Coa Hydratase (EC 4.2.1.17), encoded by dex:HWD60_13890.
- L-Glutamate + Phenylpyruvate <-> 2-Oxoglutarate + L-Phenylalanine in the cytosol. Phenylalanine Transaminase (EC 2.6.1.1, 2.6.1.5, 2.6.1.57), encoded by mdv:C5Q96_00430 or sau:SA0679 or sac:SACOL2701 or tphg:FUT81_09625.
- D-Phenylalanine + 2-Oxoglutarate <-> Phenylpyruvate + D-Glutamate in the cytosol. D-Phenylalanine:2-oxoglutarate aminotransferase (EC 2.6.1.21), encoded by sac:SACOL1800.

Genes: dba:Dbac_1405, dov:DSCO28_35770, dwd:DSCW_47150, dalk:DSCA_28400, mdv:C5Q96_00430, sau:SA0679, sac:SACOL2701, tphg:FUT81_09625, lagg:B0E33_10030, vei:Veis_0353, ccup:BKK81_02780, ngg:RG540_CH38170, aak:AA2016_6286, rhx:AMK02_PB00005, ebw:BWG_0239, sac:SACOL1800, bce:BC4378, azi:AzCIB_2846, sac:SACOL0135, sac:SACOL0211, dex:HWD60_13890